Reactions with no subsystem in an organism or community that the file does not name
Subsystem of 122 (SBRG/bigg_models), a genome-scale metabolic model of an organism or community that the file does not name. It holds 12 reactions and 9 genes.

1. Ec_biomass_iJO1366_WT_53p95M
   0.000223 5,6,7,8-Tetrahydrofolate [cytosol] + 7e-06 molybdopterin guanine dinucleotide [cytosol] + 0.03327 Putrescine [cytosol] + 0.437778 L-Leucine [cytosol] + 0.003805 Phosphatidylglycerol (dihexadec-9-enoyl, n-C16:1) [periplasm] + 0.024732 phosphatidylethanolamine (dihexadec-9enoyl, n-C16:1) [periplasm] + 0.255712 L-Glutamine [cytosol] + 0.000674 Cu2+ [cytosol] + 0.499149 L-Alanine [cytosol] + 7e-06 molybdopterin cytosine dinucleotide [cytosol] + 0.333448 L-Lysine [cytosol] + 0.246506 L-Threonine [cytosol] + 0.133993 L-Tyrosine [cytosol] + 54.12 ATP [cytosol] + 0.025612 dCTP [cytosol] + 0.000673 three disacharide linked murein units (tetrapeptide crosslinked tetrapeptide (A2pm->D-ala) & tetrapeptide corsslinked tetrapeptide (A2pm->D-ala)) (middle of chain) [periplasm] + 0.000223 5-Methyltetrahydrofolate [cytosol] + 0.411184 L-Valine [cytosol] + 0.000248 [4Fe-4S] iron-sulfur cluster [cytosol] + 0.595297 Glycine [cytosol] + 0.234232 L-Aspartate [cytosol] + 0.002944 cardiolipin (tetrahexadecanoyl, n-C16:0) [periplasm] + 0.000223 10-Formyltetrahydrofolate [cytosol] + 0.00229 cardiolipin (tetrahexadec-9-enoyl, n-C16:1) [periplasm] + 0.000112 NADP+ [cytosol] + 0.000223 chorismate [cytosol] + 0.005707 Phosphatidylglycerol (dihexadecanoyl, n-C16:0) [cytosol] + 0.001787 NAD+ [cytosol] + 0.282306 L-Isoleucine [cytosol] + 0.000279 Acetyl-CoA [cytosol] + 0.002288 Phosphatidylglycerol (dioctadec-11-enoyl, n-C18:1) [cytosol] + 0.009618 phosphatidylethanolamine (dihexadec-9enoyl, n-C16:1) [cytosol] + 0.000307 nickel [cytosol] + 0.006388 Fe2+ [cytosol] + 0.18569 potassium [cytosol] + 0.012379 Ammonium [cytosol] + 0.214798 L-Proline [cytosol] + 0.004126 Sulfate [cytosol] + 0.234232 L-Asparagine [cytosol] + 0.004892 Phosphatidylglycerol (dihexadecanoyl, n-C16:0) [periplasm] + 0.000223 2-Demethylmenaquinol 8 [cytosol] + 0.000223 Protoheme [cytosol] + 0.055234 L-Tryptophan [cytosol] + 0.255712 L-Glutamate [cytosol] + 0.180021 L-Phenylalanine [cytosol] + 0.008151 core oligosaccharide lipid A [extracellular] + 0.000223 5,10-Methylenetetrahydrofolate [cytosol] + 0.012747 phosphatidylethanolamine (dioctadec-11-enoyl, n-C18:1) [periplasm] + 0.092056 L-Histidine [cytosol] + 0.000223 Menaquinol 8 [cytosol] + 9.8e-05 Succinyl-CoA [cytosol] + 5.5e-05 Undecaprenyl diphosphate [cytosol] + 0.140101 UTP [cytosol] + 0.000223 Reduced glutathione [cytosol] + 0.012366 phosphatidylethanolamine (dihexadecanoyl, n-C16:0) [cytosol] + 0.000223 Thiamine diphosphate [cytosol] + 0.004952 Chloride [cytosol] + 0.025612 dGTP [cytosol] + 0.001345 two linked disacharide tripeptide murein units (uncrosslinked, middle of chain) [periplasm] + 0.000223 FAD [cytosol] + 2.4e-05 Co2+ [cytosol] + 3e-06 lipoate (protein bound) [cytosol] + 0.008253 magnesium [cytosol] + 0.000658 Mn2+ [cytosol] + 0.000324 Zinc [cytosol] + 48.7529 H2O [cytosol] + 0.004439 Phosphatidylglycerol (dihexadec-9-enoyl, n-C16:1) [cytosol] + 0.004957 phosphatidylethanolamine (dioctadec-11-enoyl, n-C18:1) [cytosol] + 0.000223 Adenosylcobalamin [cytosol] + 0.004952 Calcium [cytosol] + 0.000116 bis-molybdopterin guanine dinucleotide [cytosol] + 0.005381 two linked disacharide tetrapeptide murein units (uncrosslinked, middle of chain) [periplasm] + 0.000223 Heme O [cytosol] + 0.209121 GTP [cytosol] + 0.28742 L-Arginine [cytosol] + 0.007428 Fe3+ [cytosol] + 2e-06 Biotin [cytosol] + 0.024805 dATP [cytosol] + 0.149336 L-Methionine [cytosol] + 0.005448 two disacharide linked murein units, tetrapeptide corsslinked tetrapeptide (A2pm->D-ala) (middle of chain) [periplasm] + 0.001961 Phosphatidylglycerol (dioctadec-11-enoyl, n-C18:1) [periplasm] + 0.000223 Siroheme [cytosol] + 0.031798 phosphatidylethanolamine (dihexadecanoyl, n-C16:0) [periplasm] + 0.000335 NADPH [cytosol] + 0.000168 CoA [cytosol] + 0.00118 cardiolipin (tetraoctadec-11-enoyl, n-C18:1) [periplasm] + 0.000605 two disacharide linked murein units, tripeptide crosslinked tetrapeptide (A2pm->D-ala) (middle of chain) [periplasm] + 0.088988 L-Cysteine [cytosol] + 7e-06 Molybdate [cytosol] + 4.5e-05 NADH [cytosol] + 0.024805 dTTP [cytosol] + 0.000223 Enterochelin [cytosol] + 2.5e-05 [2Fe-2S] iron-sulfur cluster [cytosol] + 0.006744 Spermidine [cytosol] + 0.129799 CTP [cytosol] + 3.1e-05 Malonyl-CoA [cytosol] + 0.209684 L-Serine [cytosol] + 0.000223 Ubiquinol-8 [cytosol] + 0.154187 Glycogen [cytosol] + 0.000223 S-Adenosyl-L-methionine [cytosol] + 0.000223 Riboflavin [cytosol] + 0.000223 Pyridoxal 5'-phosphate [cytosol] -> 0.749831 Diphosphate [cytosol] + 53.9459 Phosphate [cytosol] + 53.95 H+ [cytosol] + 53.95 ADP [cytosol]

2. Ec_biomass_iJO1366_core_53p95M
   0.000223 5,6,7,8-Tetrahydrofolate [cytosol] + 0.450531 L-Leucine [cytosol] + 0.185265 L-Phenylalanine [cytosol] + 0.000709 Cu2+ [cytosol] + 0.513689 L-Alanine [cytosol] + 0.343161 L-Lysine [cytosol] + 0.253687 L-Threonine [cytosol] + 0.001831 NAD+ [cytosol] + 0.026166 dATP [cytosol] + 0.027017 dCTP [cytosol] + 0.000576 CoA [cytosol] + 0.290529 L-Isoleucine [cytosol] + 0.026166 dTTP [cytosol] + 0.000223 10-Formyltetrahydrofolate [cytosol] + 0.02106 phosphatidylethanolamine (dihexadec-9enoyl, n-C16:1) [periplasm] + 0.241055 L-Aspartate [cytosol] + 0.054154 phosphatidylethanolamine (dihexadec-9enoyl, n-C16:1) [cytosol] + 0.000323 nickel [cytosol] + 0.195193 potassium [cytosol] + 0.013013 Ammonium [cytosol] + 0.007808 Fe3+ [cytosol] + 0.241055 L-Asparagine [cytosol] + 0.153686 L-Methionine [cytosol] + 0.000223 Siroheme [cytosol] + 0.26316 L-Glutamine [cytosol] + 0.000223 5,10-Methylenetetrahydrofolate [cytosol] + 5.5e-05 Undecaprenyl diphosphate [cytosol] + 0.144104 UTP [cytosol] + 0.000223 FAD [cytosol] + 0.000223 Thiamine diphosphate [cytosol] + 0.005205 Chloride [cytosol] + 0.006715 Fe2+ [cytosol] + 0.027017 dGTP [cytosol] + 0.017868 phosphatidylethanolamine (dihexadecanoyl, n-C16:0) [cytosol] + 2.5e-05 Co2+ [cytosol] + 0.008675 magnesium [cytosol] + 0.000691 Mn2+ [cytosol] + 48.6015 H2O [cytosol] + 0.005205 Calcium [cytosol] + 0.221055 L-Proline [cytosol] + 0.000122 bis-molybdopterin guanine dinucleotide [cytosol] + 0.215096 GTP [cytosol] + 0.004338 Sulfate [cytosol] + 0.137896 L-Tyrosine [cytosol] + 2e-06 Biotin [cytosol] + 54.1248 ATP [cytosol] + 0.000341 Zinc [cytosol] + 0.000223 2-Octaprenyl-6-hydroxyphenol [cytosol] + 0.000223 Protoheme [cytosol] + 0.013894 two disacharide linked murein units, pentapeptide crosslinked tetrapeptide (A2pm->D-ala) (middle of chain) [periplasm] + 0.056843 L-Tryptophan [cytosol] + 0.045946 phosphatidylethanolamine (dihexadecanoyl, n-C16:0) [periplasm] + 0.423162 L-Valine [cytosol] + 0.26316 L-Glutamate [cytosol] + 0.00026 [4Fe-4S] iron-sulfur cluster [cytosol] + 0.612638 Glycine [cytosol] + 0.09158 L-Cysteine [cytosol] + 7e-06 Molybdate [cytosol] + 2.6e-05 [2Fe-2S] iron-sulfur cluster [cytosol] + 0.133508 CTP [cytosol] + 0.019456 KDO(2)-lipid IV(A) [extracellular] + 0.215792 L-Serine [cytosol] + 0.094738 L-Histidine [cytosol] + 0.000223 S-Adenosyl-L-methionine [cytosol] + 0.295792 L-Arginine [cytosol] + 0.000223 Riboflavin [cytosol] + 0.000223 Pyridoxal 5'-phosphate [cytosol] + 0.000447 NADP+ [cytosol] -> 0.773903 Diphosphate [cytosol] + 53.95 ADP [cytosol] + 53.9457 Phosphate [cytosol] + 53.95 H+ [cytosol]

3. 6 deoxy 5 ketofructose 1 phosphate synthase 2 (from fdp) (DKFPS2), EC 2.2.1.11
   Methylglyoxal + D-Fructose 1,6-bisphosphate -> Glyceraldehyde 3-phosphate + 6-deoxy-5-ketofructose 1-phosphate  (cytosol)
   Genes: EC042_3768

4. Nucleoside-triphosphatase (UTP) (NTP7), EC 3.1.3.2, 3.6.1.15, 3.6.1.39
   H2O + UTP -> Phosphate + H+ + UDP  (cytosol)
   Genes: EC042_4002

5. 2,3-dehydroadipyl-CoA hydratase (DHACOAH), EC 4.2.1.17
   2,3-dehydroadipyl-CoA + H2O -> (3S)-3-Hydroxyadipyl-CoA  (cytosol)
   Genes: EC042_4224 or EC042_2581

6. Glucosyltransferase III (LPS core synthesis) (GLCTR3)
   UDPglucose + glucosyl-galactosyl-glucosyl-inner core oligosaccharide lipid A -> glucosyl-glucosyl-galactosyl-glucosyl-inner core oligosaccharide lipid A + UDP + H+  (cytosol)
   Genes: EC042_3934

7. Nicotinate D-ribonucleotide synthase (ATP) (NICRNS), EC 2.7.1.173
   ATP + Nicotinate D-ribonucleoside -> Nicotinate D-ribonucleotide + H+ + ADP  (cytosol)
   Genes: EC042_4316

8. URFGTT, EC 2.1.1.163, 2.1.1.201
   S-Adenosyl-L-methionine + 2-Octaprenyl-6-methoxy-1,4-benzoquinone -> 2-Octaprenyl-3-methyl-6-methoxy-1,4-benzoquinone + H+ + S-Adenosyl-L-homocysteine  (cytosol)
   Genes: EC042_4213

9. L-sorbosone dehydrogenase (SBDH)
   D-Sorbitol 6-phosphate + NADP+ -> NADPH + H+ + Sorbose 1-phosphate  (cytosol)
   Genes: EC042_4384

10. Nicotinamide ribonucleotide phosphohydrolase (NMNHYD), EC 3.1.3.-, 3.1.3.5
   NMN + H2O -> N-Ribosylnicotinamide + Phosphate  (cytosol)
   Genes: EC042_4316

11. (S)-Malate:(acceptor) oxidoreductase (DMALRED), EC 1.1.5.4
   L-Malate + FAD -> Oxaloacetate + FADH2  (cytosol)
   Genes: EC042_2451

12. S-adenosylmethione:2-demethylmenaquinone methyltransferase (AMMQT8_2)
   2-Demethylmenaquinone 8 + S-Adenosyl-L-methionine -> H+ + Menaquinone 8 + S-Adenosyl-L-homocysteine  (cytosol)
   Genes: EC042_4213